iFF708 (Sophlechim/Modelagem-in-silico-de-plataformas-microbianas-em-escala-gen-mica): Exchange reactions
Organism: Saccharomyces cerevisiae S288C
211 reactions.

1. Growth (GROWTH)
   biomass [cytosol] -> biomass [extracellular space]

Boundary reactions, extracellular space, leaves the system: acetaldehyde_C2H4O; oxidized glutathione_C20H32N6O12S2; D-fructose_C6H12O6; L-tyrosine_C9H11NO3; adenine_C5H5N5; peptide; glycerol_C3H8O3; L-arginine_C6H14N4O2; guanosine_C10H13N5O5; beta-D-fucose_C6H12O5; D-glucosamine 6-phosphate_C6H14NO8P; uracil_C4H4N2O2; hypoxanthine_C5H4N4O; L-valine_C5H11NO2; L-leucine_C6H13NO2; dTTP_C10H17N2O14P3; D-rhamnose_C6H12O5; L-aspartate_C4H7NO4; melibiose_C12H22O11; succinate_C4H6O4; sorbose_C6H12O6; cytidine_C9H13N3O5; sucrose_C12H22O11; S-adenosyl-L-methionine_C15H22N6O5S; gamma-aminobutyrate_C4H9NO2; L-ornithine_C5H12N2O2; NH3_H3N; xanthine_C5H4N4O2; thymine_C5H6N2O2; biomass; maltose_C12H22O11; allantoin_C4H6N4O3; oxygen; L-glutamate_C5H9NO4; choline_C5H14NO; adenosine_C10H13N5O4; biotin_C10H16N2O3S; L-asparagine_C4H8N2O3; D-mannitol_C6H14O6; dipeptide_C4H6N2O3R2; L-isoleucine_C6H13NO2; methane_CH4; D-galactose_C6H12O6; L-proline_C5H9NO2; D-ribose_C5H10O5; L-cysteine_C3H7NO2S; ethanol_C2H6O; formate_CH2O2; glycolaldehyde_C2H4O2; spermine_C10H26N4; 8-amino-7-oxononanoate_C9H17NO3; thymidine_C10H14N2O5; ergosterol_C28H44O; D-arabinose_C5H10O5; L-serine_C3H7NO3; CO2_CO2; palmitic acid_C16H32O2; sodium; 2-oxoglutarate_C5H6O5; pyruvate_C3H4O3; fumarate_C4H4O4; sulfate_H2O4S; acetate_C2H4O2; L-methionine_C5H11NO2S; L-phenylalanine_C9H11NO2; deoxyguanosine_C10H13N5O4; L-tryptophan_C11H12N2O2; potassium; thiamin_C12H17N4OS; L-lysine_C6H14N2O2; urea_CH4N2O; nicotinamide mononucleotide_C11H15N2O8P; alpha-D-glucose_C6H12O6; pimelic acid_C7H12O4; L-glutamine_C5H10N2O3; (R)-lactate_C3H6O3; zymosterol_C27H44O; uridine_C9H12N2O6; glycine_C2H5NO2; stearic acid_C18H36O2; oligopeptide; alpha,alpha-trehalose_C12H22O11; (R)-pantothenate_C9H17NO5; 7,8-diaminononanoate_C9H20N2O2; S-methyl-L-methionine_C6H13NO2S; L-histidine_C6H9N3O2; inosine_C10H12N4O5; phosphate_H3O4P; deoxycytidine_C9H13N3O4; deoxyadenosine_C10H13N5O3; L-alanine_C3H7NO2; myristic acid_C14H28O2; cytosine_C4H5N3O; L-threonine_C4H9NO3; alpha-D-mannose_C6H12O6; adenosine 3',5'-bisphosphate_C10H15N5O10P2; riboflavin_C17H20N4O6; malate_C4H6O5; deoxyinosine_C10H12N4O4; myo-inositol_C6H12O6; guanine_C5H5N5O; deoxyuridine_C9H12N2O5; glucosamine_C6H13NO5; citrate_C6H8O7; L-glucitol_C6H14O6.

Boundary reactions, extracellular space, closed by default: adenine_C5H5N5; acetaldehyde_C2H4O; D-fructose_C6H12O6; oxidized glutathione_C20H32N6O12S2; L-tyrosine_C9H11NO3; peptide; L-arginine_C6H14N4O2; guanosine_C10H13N5O5; beta-D-fucose_C6H12O5; glycerol_C3H8O3; D-glucosamine 6-phosphate_C6H14NO8P; hypoxanthine_C5H4N4O; uracil_C4H4N2O2; L-valine_C5H11NO2; D-rhamnose_C6H12O5; L-leucine_C6H13NO2; dTTP_C10H17N2O14P3; L-aspartate_C4H7NO4; melibiose_C12H22O11; sorbose_C6H12O6; sucrose_C12H22O11; succinate_C4H6O4; gamma-aminobutyrate_C4H9NO2; L-ornithine_C5H12N2O2; xanthine_C5H4N4O2; S-adenosyl-L-methionine_C15H22N6O5S; biomass; thymine_C5H6N2O2; cytidine_C9H13N3O5; maltose_C12H22O11; L-glutamate_C5H9NO4; L-asparagine_C4H8N2O3; choline_C5H14NO; biotin_C10H16N2O3S; adenosine_C10H13N5O4; D-mannitol_C6H14O6; dipeptide_C4H6N2O3R2; L-isoleucine_C6H13NO2; methane_CH4; D-galactose_C6H12O6; L-proline_C5H9NO2; D-ribose_C5H10O5; ethanol_C2H6O; L-cysteine_C3H7NO2S; formate_CH2O2; glycolaldehyde_C2H4O2; allantoin_C4H6N4O3; spermine_C10H26N4; thymidine_C10H14N2O5; ergosterol_C28H44O; 8-amino-7-oxononanoate_C9H17NO3; CO2_CO2; D-arabinose_C5H10O5; palmitic acid_C16H32O2; L-serine_C3H7NO3; sodium; 2-oxoglutarate_C5H6O5; pyruvate_C3H4O3; deoxyguanosine_C10H13N5O4; acetate_C2H4O2; L-phenylalanine_C9H11NO2; fumarate_C4H4O4; L-methionine_C5H11NO2S; L-tryptophan_C11H12N2O2; potassium; thiamin_C12H17N4OS; L-lysine_C6H14N2O2; urea_CH4N2O; nicotinamide mononucleotide_C11H15N2O8P; pimelic acid_C7H12O4; L-glutamine_C5H10N2O3; uridine_C9H12N2O6; zymosterol_C27H44O; glycine_C2H5NO2; (R)-lactate_C3H6O3; stearic acid_C18H36O2; oligopeptide; alpha,alpha-trehalose_C12H22O11; 7,8-diaminononanoate_C9H20N2O2; (R)-pantothenate_C9H17NO5; S-methyl-L-methionine_C6H13NO2S; L-histidine_C6H9N3O2; inosine_C10H12N4O5; deoxycytidine_C9H13N3O4; deoxyadenosine_C10H13N5O3; L-alanine_C3H7NO2; myristic acid_C14H28O2; cytosine_C4H5N3O; L-threonine_C4H9NO3; riboflavin_C17H20N4O6; alpha-D-mannose_C6H12O6; malate_C4H6O5; deoxyinosine_C10H12N4O4; deoxyuridine_C9H12N2O5; guanine_C5H5N5O; adenosine 3',5'-bisphosphate_C10H15N5O10P2; myo-inositol_C6H12O6; glucosamine_C6H13NO5; L-glucitol_C6H14O6; citrate_C6H8O7.

Boundary reactions, extracellular space, enters the system: oxygen; NH3_H3N; sulfate_H2O4S; alpha-D-glucose_C6H12O6; phosphate_H3O4P.